Carotenoid biosynthesis in Thermomicrobium roseum DSM 5159
Subsystem of KBase model GCF_000021685.1, a genome-scale metabolic model of Thermomicrobium roseum DSM 5159. It holds 3 reactions and 1 gene.
The model file names no subsystems; reactions are grouped by the subsystem or pathway that their identifiers have in BiGG, VMH, KEGG or MetaCyc, so a group may be only a fragment of its pathway.

- 2 Geranylgeranyl diphosphate → PPi + H+ + Prephytoene diphosphate in the cytosol. Geranylgeranyl-diphosphate:geranylgeranyl-diphosphate geranylgeranyltransferase (EC 2.5.1.32, 2.5.1.99), encoded by TRD_RS05400.
- Prephytoene diphosphate → PPi + H+ + 15-cis-Phytoene in the cytosol. prephytoene diphosphate:geranylgeranyl-diphosphate geranylgeranyltransferase (EC 2.5.1.32), encoded by TRD_RS05400.
- Prephytoene diphosphate → PPi + H+ + Phytoene in the cytosol. prephytoene diphosphate:geranylgeranyl-diphosphate geranylgeranyltransferase (EC 2.5.1.32), encoded by TRD_RS05400.